# Metabolic pathways - Actinotignum timonense (part 3 of 4)
KEGG pathway atim01100
Organism: Actinotignum timonense (Prokaryotes > Bacteria > Actinomycetota > Actinotignum)
Projected from a reference pathway through KEGG orthologs, so not all of it need apply to this organism.

## Further reactions
3-Ketoglutaryl-[acp] methyl ester <=> 3-Hydroxyglutaryl-[acp] methyl ester. 3-Ketoglutaryl-[acp] methyl ester + NADPH + H+ <=> 3-Hydroxyglutaryl-[acp] methyl ester + NADP+ (R10116, EC 1.1.1.100). Catalysed by 3-oxoacyl-[acyl-carrier protein] reductase: CYJ17_0004575, CYJ17_0006190.
3-Ketopimeloyl-[acp] methyl ester <=> 3-Hydroxypimeloyl-[acp] methyl ester. 3-Ketopimeloyl-[acp] methyl ester + NADPH + H+ <=> 3-Hydroxypimeloyl-[acp] methyl ester + NADP+ (R10120, EC 1.1.1.100). Catalysed by 3-oxoacyl-[acyl-carrier protein] reductase: CYJ17_0004575, CYJ17_0006190.
Uridine <=> alpha-D-Ribose 1-phosphate. Uridine + Orthophosphate <=> Uracil + alpha-D-Ribose 1-phosphate (R01876, EC 2.4.2.3). Catalysed by uridine phosphorylase: CYJ17_0004585.
Riboflavin <=> FMN. ATP + Riboflavin <=> ADP + FMN (R00549, EC 2.7.1.26). Catalysed by riboflavin kinase / FMN adenylyltransferase: CYJ17_0005635.
FMN <=> FAD. ATP + FMN <=> Diphosphate + FAD (R00161, EC 2.7.7.2). Catalysed by riboflavin kinase / FMN adenylyltransferase: CYJ17_0005635.
Thiamin monophosphate <=> Thiamin diphosphate. ATP + Thiamin monophosphate <=> ADP + Thiamin diphosphate (R00617, EC 2.7.4.16). Catalysed by thiamine-monophosphate kinase: thiL (CYJ17_0006175).
2-Methoxy-6-all-trans-polyprenyl-1,4-benzoquinol <=> 5-Methoxy-2-methyl-3-(all-trans-polyprenyl)benzene-1,4-diol. S-Adenosyl-L-methionine + 2-Methoxy-6-all-trans-polyprenyl-1,4-benzoquinol <=> S-Adenosyl-L-homocysteine + 5-Methoxy-2-methyl-3-(all-trans-polyprenyl)benzene-1,4-diol (R09737, EC 2.1.1.201). Catalysed by demethylmenaquinone methyltransferase / 2-methoxy-6-polyprenyl-1,4-benzoquinol methylase: CYJ17_0003820.
UDP-glucose <=> UDP-glucuronate. UDP-glucose + H2O + 2 NAD+ <=> UDP-glucuronate + 2 NADH + 2 H+ (R00286, EC 1.1.1.22). Catalysed by UDPglucose 6-dehydrogenase: CYJ17_0009080.
D-Xylulose <=> D-Xylulose 5-phosphate. ATP + D-Xylulose <=> ADP + D-Xylulose 5-phosphate (R01639, EC 2.7.1.17). Catalysed by xylulokinase: xylB (CYJ17_0001205), xylB (CYJ17_0001220), CYJ17_0001245.
trans-Cinnamate <=> cis-3-(3-Carboxyethenyl)-3,5-cyclohexadiene-1,2-diol. trans-Cinnamate + Oxygen + NADH + H+ <=> cis-3-(3-Carboxyethenyl)-3,5-cyclohexadiene-1,2-diol + NAD+ (R06783, EC 1.14.12.19). Catalysed by 3-phenylpropionate/trans-cinnamate dioxygenase ferredoxin component: CYJ17_0007260.
Coproporphyrin III <=> Fe-coproporphyrin III. Fe-coproporphyrin III + 2 H+ <=> Coproporphyrin III + Fe2+ (R11329, EC 4.99.1.9). Catalysed by protoporphyrin/coproporphyrin ferrochelatase: CYJ17_0005025.
Nicotinate D-ribonucleotide <=> Deamino-NAD+. ATP + Nicotinate D-ribonucleotide <=> Diphosphate + Deamino-NAD+ (R03005, EC 2.7.7.18). Catalysed by nicotinate-nucleotide adenylyltransferase: nadD (CYJ17_0006305).
Deamino-NAD+ <=> NAD+. ATP + Deamino-NAD+ + L-Glutamine + H2O <=> AMP + Diphosphate + NAD+ + L-Glutamate (R00257, EC 6.3.5.1). Catalysed by NAD+ synthase (glutamine-hydrolysing): CYJ17_0008410.
L-Leucine <=> 4-Methyl-2-oxopentanoate. L-Leucine + 2-Oxoglutarate <=> 4-Methyl-2-oxopentanoate + L-Glutamate (R01090, EC 2.6.1.42). Catalysed by branched-chain amino acid aminotransferase: CYJ17_0004825.
Enzyme N6-(dihydrolipoyl)lysine <=> Enzyme N6-(lipoyl)lysine. Enzyme N6-(dihydrolipoyl)lysine + NAD+ <=> Enzyme N6-(lipoyl)lysine + NADH + H+ (R07618, EC 1.8.1.4). Catalysed by dihydrolipoyl dehydrogenase: lpdA.
Oxaloacetate <=> L-Aspartate. L-Aspartate + 2-Oxoglutarate <=> Oxaloacetate + L-Glutamate (R00355, EC 2.6.1.1). Catalysed by aspartate aminotransferase: CYJ17_0008835.
Indoleglycerol phosphate <=> Indole. Indoleglycerol phosphate <=> Indole + D-Glyceraldehyde 3-phosphate (R02340, EC 4.2.1.20). Catalysed by tryptophan synthase alpha chain: trpA; tryptophan synthase beta chain: trpB.
3-Methyl-2-oxobutanoic acid <=> 2-Dehydropantoate. 5,10-Methylenetetrahydrofolate + 3-Methyl-2-oxobutanoic acid + H2O <=> Tetrahydrofolate + 2-Dehydropantoate (R01226, EC 2.1.2.11). Catalysed by 3-methyl-2-oxobutanoate hydroxymethyltransferase: panB (CYJ17_0007755).
Thiamin monophosphate <=> Thiamine. Thiamin monophosphate + H2O <=> Thiamine + Orthophosphate (R02135, EC 3.1.3.100). Catalysed by ribosome biogenesis GTPase / thiamine phosphate phosphatase: rsgA (CYJ17_0003885), rsgA (CYJ17_0005495).
L-Threonine <=> 2-Oxobutanoate. L-Threonine <=> 2-Oxobutanoate + Ammonia (R00996, EC 4.3.1.19). Catalysed by threonine dehydratase: CYJ17_0002045.
S-Ribosyl-L-homocysteine <=> L-Homocysteine. S-Ribosyl-L-homocysteine <=> (S)-4,5-Dihydroxypentane-2,3-dione + L-Homocysteine (R01291, EC 4.4.1.21). Catalysed by S-ribosylhomocysteine lyase: CYJ17_0002545.
Ammonia <=> L-Glutamine. ATP + L-Glutamate + Ammonia <=> ADP + Orthophosphate + L-Glutamine (R00253, EC 6.3.1.2). Catalysed by glutamine synthetase: glnA (CYJ17_0007735), CYJ17_0007745.
Very-long-chain acyl-CoA <=> Very-long-chain alpha-carboxyacyl-CoA. ATP + Very-long-chain acyl-CoA + HCO3- <=> ADP + Orthophosphate + Very-long-chain alpha-carboxyacyl-CoA (R13256, EC 6.4.1.-). Catalysed by acetyl-CoA/propionyl-CoA/long-chain acyl-CoA carboxylase, biotin carboxylase, biotin carboxyl carrier protein: CYJ17_0008180.
3-Oxopropanoate <=> Acetyl-CoA. 3-Oxopropanoate + CoA + NAD+ <=> Acetyl-CoA + CO2 + NADH + H+ (R00705, EC 1.2.1.18, 1.2.1.27). Catalysed by malonate-semialdehyde dehydrogenase (acetylating) / methylmalonate-semialdehyde dehydrogenase: CYJ17_0007915.
3-Oxopropanoate <=> Acetyl-CoA. 3-Oxopropanoate + CoA + NADP+ <=> Acetyl-CoA + CO2 + NADPH + H+ (R00706, EC 1.2.1.18). Catalysed by malonate-semialdehyde dehydrogenase (acetylating) / methylmalonate-semialdehyde dehydrogenase: CYJ17_0007915.
D-Galacturonate <=> D-Tagaturonate (R01983, EC 5.3.1.12). Catalysed by glucuronate isomerase: uxaC.
Adenylated molybdopterin <=> Molybdoenzyme molybdenum cofactor. Adenylated molybdopterin + Molybdate <=> Molybdoenzyme molybdenum cofactor + AMP + H2O (R09735, EC 2.10.1.1). Catalysed by molybdopterin molybdotransferase: CYJ17_0000075.
L-Serine <=> Pyruvate. L-Serine <=> Pyruvate + Ammonia (R00220, EC 4.3.1.17, 4.3.1.19). Catalysed by L-serine dehydratase: CYJ17_0002595; threonine dehydratase: CYJ17_0002045.
Decaprenol phosphate + UDP-N-acetyl-D-glucosamine <=> GlcNAc-pyrophosphoryldecaprenol. UDP-N-acetyl-D-glucosamine + Decaprenol phosphate <=> UMP + GlcNAc-pyrophosphoryldecaprenol (R12075, EC 2.7.8.35). Catalysed by UDP-GlcNAc:undecaprenyl-phosphate/decaprenyl-phosphate GlcNAc-1-phosphate transferase: CYJ17_0004075.
GlcNAc-pyrophosphoryldecaprenol + dTDP-L-rhamnose <=> Rhamnosyl-N-acetyl-glucosaminyl-decaprenyl diphosphate. dTDP-L-rhamnose + GlcNAc-pyrophosphoryldecaprenol <=> dTDP + Rhamnosyl-N-acetyl-glucosaminyl-decaprenyl diphosphate (R12077, EC 2.4.1.289). Catalysed by N-acetylglucosaminyl-diphospho-decaprenol L-rhamnosyltransferase: CYJ17_0009090.
UMP <=> UDP. ATP + UMP <=> ADP + UDP (R00158, EC 2.7.4.22). Catalysed by uridylate kinase: pyrH (CYJ17_0005545).
Dihydrolipoylprotein <=> Lipoylprotein. Dihydrolipoylprotein + NAD+ <=> Lipoylprotein + NADH + H+ (R03815, EC 1.8.1.4). Catalysed by dihydrolipoyl dehydrogenase: lpdA.
1-Acyl-sn-glycerol 3-phosphate <=> Phosphatidate. Phosphatidate + CoA <=> 1-Acyl-sn-glycerol 3-phosphate + Acyl-CoA (R02241, EC 2.3.1.51). Catalysed by 1-acyl-sn-glycerol-3-phosphate acyltransferase: CYJ17_0000195.
(S)-1-Pyrroline-5-carboxylate <=> L-Proline. L-Proline + NAD+ <=> (S)-1-Pyrroline-5-carboxylate + NADH + H+ (R01248, EC 1.5.1.2). Catalysed by pyrroline-5-carboxylate reductase: proC.
Succinate semialdehyde <=> Succinate. Succinate semialdehyde + NAD+ + H2O <=> Succinate + NADH + H+ (R00713, EC 1.2.1.16). Catalysed by succinate-semialdehyde dehydrogenase / glutarate-semialdehyde dehydrogenase: CYJ17_0000010, CYJ17_0008330, CYJ17_0008745.
Succinate semialdehyde <=> Succinate. Succinate semialdehyde + NADP+ + H2O <=> Succinate + NADPH + H+ (R00714, EC 1.2.1.16, 1.2.1.79). Catalysed by succinate-semialdehyde dehydrogenase / glutarate-semialdehyde dehydrogenase: CYJ17_0000010, CYJ17_0008330, CYJ17_0008745.
alpha-D-Glucose 6-phosphate <=> D-Glucose 1-phosphate. D-Glucose 1-phosphate <=> alpha-D-Glucose 6-phosphate (R00959, EC 5.4.2.2). Catalysed by phosphoglucomutase: pgm.
Phosphatidate <=> CDP-diacylglycerol. CTP + Phosphatidate <=> Diphosphate + CDP-diacylglycerol (R01799, EC 2.7.7.41). Catalysed by phosphatidate cytidylyltransferase: CYJ17_0005555.
L-Arogenate <=> L-Phenylalanine. L-Arogenate <=> L-Phenylalanine + H2O + CO2 (R00691, EC 4.2.1.51). Catalysed by prephenate dehydratase: pheA.
Hexadecanoic acid <=> Palmitoyl-CoA. ATP + Hexadecanoic acid + CoA <=> AMP + Palmitoyl-CoA + Diphosphate (R01280, EC 6.2.1.3). Catalysed by long-chain-fatty-acid---CoA ligase: CYJ17_0005270, CYJ17_0005750, CYJ17_0006085.
D-Ribose 5-phosphate <=> 5-Phospho-alpha-D-ribose 1-diphosphate. ATP + D-Ribose 5-phosphate <=> AMP + 5-Phospho-alpha-D-ribose 1-diphosphate (R01049, EC 2.7.6.1). Catalysed by ribose-phosphate pyrophosphokinase: CYJ17_0009460.
2-Oxoadipate <=> Glutaryl-CoA. 2-Oxoadipate + CoA + NAD+ <=> Glutaryl-CoA + CO2 + NADH + H+ (R01933, EC 1.2.1.-). Catalysed by dihydrolipoyl dehydrogenase: lpdA.
Malonyl-[acyl-carrier protein] + Hexadecanoyl-[acp] <=> 3-Oxostearoyl-[acp]. Hexadecanoyl-[acp] + Malonyl-[acyl-carrier protein] <=> 3-Oxostearoyl-[acp] + Acyl-carrier protein + CO2 (R07762, EC 2.3.1.-). Catalysed by fatty acid synthase, bacteria type: CYJ17_0008170.
3-Oxostearoyl-[acp] <=> (3R)-3-Hydroxyoctadecanoyl-[acyl-carrier protein]. 3-Oxostearoyl-[acp] + NADPH + H+ <=> (3R)-3-Hydroxyoctadecanoyl-[acyl-carrier protein] + NADP+ (R07763, EC 1.1.1.100, 2.3.1.-). Catalysed by 3-oxoacyl-[acyl-carrier protein] reductase: CYJ17_0004575, CYJ17_0006190; fatty acid synthase, bacteria type: CYJ17_0008170.
(3R)-3-Hydroxyoctadecanoyl-[acyl-carrier protein] <=> (2E)-Octadecenoyl-[acp]. (3R)-3-Hydroxyoctadecanoyl-[acyl-carrier protein] <=> (2E)-Octadecenoyl-[acp] + H2O (R07764, EC 2.3.1.-). Catalysed by fatty acid synthase, bacteria type: CYJ17_0008170.
(2E)-Octadecenoyl-[acp] <=> Octadecanoyl-[acyl-carrier protein]. (2E)-Octadecenoyl-[acp] + NADH + H+ <=> Octadecanoyl-[acyl-carrier protein] + NAD+ (R07765, EC 2.3.1.-). Catalysed by fatty acid synthase, bacteria type: CYJ17_0008170.
Octanoic acid <=> [Lipoyl-carrier protein E2]-N6-octanoyl-L-lysine. ATP + Octanoic acid + Lipoyl-carrier protein E2 <=> [Lipoyl-carrier protein E2]-N6-octanoyl-L-lysine + AMP + Diphosphate (R12429, EC 6.3.1.20). Catalysed by lipoate---protein ligase: CYJ17_0008880.
Retinol <=> Retinal. Retinol + NAD+ <=> Retinal + NADH + H+ (R02124, EC 1.1.1.1). Catalysed by S-(hydroxymethyl)glutathione dehydrogenase / alcohol dehydrogenase: CYJ17_0008750; alcohol dehydrogenase, propanol-preferring: CYJ17_0004015, adhP (CYJ17_0006180).
CoA <=> Acyl-carrier protein. CoA + Apo-[acyl-carrier protein] <=> Adenosine 3',5'-bisphosphate + Acyl-carrier protein (R01625, EC 2.7.8.7). Catalysed by holo-[acyl-carrier protein] synthase: CYJ17_0008150.
Hexadecanoyl-[acp] <=> Palmitoyl-CoA. Hexadecanoyl-[acp] + CoA <=> Palmitoyl-CoA + Acyl-carrier protein (R10700, EC 2.3.1.-). Catalysed by fatty acid synthase, bacteria type: CYJ17_0008170.
Propanoyl-CoA <=> Propanoyl phosphate. Propanoyl-CoA + Orthophosphate <=> Propanoyl phosphate + CoA (R00921, EC 2.3.1.8). Catalysed by phosphate acetyltransferase: pta.
L-Glutamate <=> D-Glutamate (R00260, EC 5.1.1.3). Catalysed by glutamate racemase: murI (CYJ17_0006040).
(4R)-4-Hydroxy-2-oxoglutarate <=> L-erythro-4-Hydroxyglutamate. L-erythro-4-Hydroxyglutamate + 2-Oxoglutarate <=> (4R)-4-Hydroxy-2-oxoglutarate + L-Glutamate (R05052, EC 2.6.1.1). Catalysed by aspartate aminotransferase: CYJ17_0008835.
Pyridoxine <=> Pyridoxine phosphate. ATP + Pyridoxine <=> ADP + Pyridoxine phosphate (R01909, EC 2.7.1.35). Catalysed by pyridoxine kinase: thiD (CYJ17_0002075).
Ammonia <=> Carbamoyl phosphate. ATP + Ammonia + HCO3- <=> ADP + Carbamoyl phosphate + H2O (R00150, EC 2.7.2.2). Catalysed by carbamate kinase: arcC (CYJ17_0009555).
Pyruvate <=> Acetyl-CoA. Pyruvate + CoA + NAD+ <=> Acetyl-CoA + CO2 + NADH + H+ (R00209, EC 1.2.1.104). Catalysed by pyruvate dehydrogenase E1 component: aceE (CYJ17_0007810); dihydrolipoyl dehydrogenase: lpdA; pyruvate dehydrogenase E2 component (dihydrolipoyllysine-residue acetyltransferase): sucB (CYJ17_0007720).
Pyruvate <=> Acetyl-CoA. Acetyl-CoA + Formate <=> CoA + Pyruvate (R00212, EC 2.3.1.54). Catalysed by formate C-acetyltransferase: pflB (CYJ17_0008350).
Pyruvate <=> (S)-Lactate. (S)-Lactate + NAD+ <=> Pyruvate + NADH + H+ (R00703, EC 1.1.1.27). Catalysed by L-lactate dehydrogenase: CYJ17_0003045.
Pyruvate <=> L-Cysteine. L-Cysteine + H2O <=> Hydrogen sulfide + Pyruvate + Ammonia (R00782, EC 4.4.1.13). Catalysed by cysteine-S-conjugate beta-lyase: CYJ17_0000500.
L-Cystine <=> Thiocysteine. L-Cystine + H2O <=> Pyruvate + Ammonia + Thiocysteine (R02408, EC 4.4.1.13). Catalysed by cysteine-S-conjugate beta-lyase: CYJ17_0000500.
L-Cysteate <=> 3-Sulfopyruvate. L-Cysteate + 2-Oxoglutarate <=> 3-Sulfopyruvate + L-Glutamate (R02433, EC 2.6.1.1). Catalysed by aspartate aminotransferase: CYJ17_0008835.
D-Alanine <=> D-Alanyl-D-alanine. ATP + 2 D-Alanine <=> ADP + Orthophosphate + D-Alanyl-D-alanine (R01150, EC 6.3.2.4). Catalysed by D-alanine-D-alanine ligase: CYJ17_0002195, CYJ17_0006170.
3-Sulfinylpyruvate <=> 3-Sulfino-L-alanine. 3-Sulfino-L-alanine + 2-Oxoglutarate <=> 3-Sulfinylpyruvate + L-Glutamate (R02619, EC 2.6.1.1). Catalysed by aspartate aminotransferase: CYJ17_0008835.
Mercaptopyruvate <=> L-Cysteine. L-Cysteine + 2-Oxoglutarate <=> Mercaptopyruvate + Glutamate (R00896, EC 2.6.1.1). Catalysed by aspartate aminotransferase: CYJ17_0008835.
Phosphoenolpyruvate <=> Pyruvate. Nucleoside triphosphate + Pyruvate <=> NDP + Phosphoenolpyruvate (R02320, EC 2.7.1.40). Catalysed by pyruvate kinase: pyk.
2-Oxoglutarate <=> Succinyl-CoA. 2-Oxoglutarate + CoA + NAD+ <=> Succinyl-CoA + CO2 + NADH + H+ (R08549, EC 1.2.1.105). Catalysed by dihydrolipoyl dehydrogenase: lpdA.
(S)-Methylmalonate semialdehyde <=> Propanoyl-CoA. (S)-Methylmalonate semialdehyde + CoA + NAD+ <=> Propanoyl-CoA + CO2 + NADH + H+ (R00935, EC 1.2.1.27). Catalysed by malonate-semialdehyde dehydrogenase (acetylating) / methylmalonate-semialdehyde dehydrogenase: CYJ17_0007915.
2-Phenylacetamide <=> Phenylacetic acid. 2-Phenylacetamide + H2O <=> Phenylacetic acid + Ammonia (R02540, EC 3.5.1.4). Catalysed by amidase: CYJ17_0003570.
Mandelonitrile <=> Prunasin. Prunasin + H2O <=> Mandelonitrile + D-Glucose (R02558, EC 3.2.1.21). Catalysed by beta-glucosidase: CYJ17_0001185; beta-glucosidase: CYJ17_0001565.
Prunasin <=> Amygdalin. Prunasin + D-Glucose <=> Amygdalin + H2O (R02985, EC 3.2.1.21). Catalysed by beta-glucosidase: CYJ17_0001185; beta-glucosidase: CYJ17_0001565.
Quercetin <=> Isoquercitrin. Isoquercitrin + H2O <=> Quercetin + beta-D-Glucose (R13065, EC 3.2.1.21). Catalysed by beta-glucosidase: CYJ17_0001185; beta-glucosidase: CYJ17_0001565.
2-Deoxy-5-keto-D-gluconic acid 6-phosphate <=> 2-Deoxy-5-keto-D-gluconic acid. 2-Deoxy-5-keto-D-gluconic acid + ATP <=> 2-Deoxy-5-keto-D-gluconic acid 6-phosphate + ADP (R05661, EC 2.7.1.92). Catalysed by 5-dehydro-2-deoxygluconokinase: iolC (CYJ17_0007920).
D-Fructose 6-phosphate <=> D-Fructose 1,6-bisphosphate. Diphosphate + D-Fructose 6-phosphate <=> Orthophosphate + D-Fructose 1,6-bisphosphate (R00764, EC 2.7.1.90). Catalysed by diphosphate-dependent phosphofructokinase: CYJ17_0007670; ATP-dependent phosphofructokinase / diphosphate-dependent phosphofructokinase: CYJ17_0002420.
GTP <=> Guanosine 3'-diphosphate 5'-triphosphate. ATP + GTP <=> AMP + Guanosine 3'-diphosphate 5'-triphosphate (R00429, EC 2.7.6.5). Catalysed by GTP diphosphokinase / guanosine-3',5'-bis(diphosphate) 3'-diphosphatase: CYJ17_0007420.
Guanosine 3'-diphosphate 5'-triphosphate <=> Guanosine 3',5'-bis(diphosphate). Guanosine 3'-diphosphate 5'-triphosphate + H2O <=> Guanosine 3',5'-bis(diphosphate) + Orthophosphate (R03409, EC 3.6.1.11, 3.6.1.40). Catalysed by exopolyphosphatase / guanosine-5'-triphosphate,3'-diphosphate pyrophosphatase: CYJ17_0009395.
Guanosine 3',5'-bis(diphosphate) <=> GDP. Guanosine 3',5'-bis(diphosphate) + H2O <=> GDP + Diphosphate (R00336, EC 3.1.7.2). Catalysed by GTP diphosphokinase / guanosine-3',5'-bis(diphosphate) 3'-diphosphatase: CYJ17_0007420.
GDP <=> GTP. GTP + Pyruvate <=> GDP + Phosphoenolpyruvate (R00430, EC 2.7.1.40). Catalysed by pyruvate kinase: pyk.
GTP <=> 3',5'-Cyclic GMP. GTP <=> 3',5'-Cyclic GMP + Diphosphate (R00434, EC 4.6.1.1). Catalysed by adenylate cyclase: CYJ17_0009120.
Guanine <=> GMP. GMP + Diphosphate <=> Guanine + 5-Phospho-alpha-D-ribose 1-diphosphate (R01229, EC 2.4.2.8). Catalysed by hypoxanthine phosphoribosyltransferase: hpt (CYJ17_0003635).
Xanthine <=> Xanthosine 5'-phosphate. Xanthosine 5'-phosphate + Diphosphate <=> Xanthine + 5-Phospho-alpha-D-ribose 1-diphosphate (R02142, EC 2.4.2.8). Catalysed by hypoxanthine phosphoribosyltransferase: hpt.
Xanthosine 5'-phosphate <=> Xanthosine. Xanthosine 5'-phosphate + H2O <=> Xanthosine + Orthophosphate (R02719, EC 3.1.3.5). Catalysed by 5'-nucleotidase: CYJ17_0008465; 5'-nucleotidase: CYJ17_0000885.
dGTP <=> dGMP. dGTP + H2O <=> dGMP + Diphosphate (R01855, EC 3.6.1.-). Catalysed by XTP/dITP diphosphohydrolase: rdgB (CYJ17_0006055).
dGTP <=> Deoxyguanosine. dGTP + H2O <=> Deoxyguanosine + Triphosphate (R01856, EC 3.1.5.1). Catalysed by dGTPase: CYJ17_0007965.
Deoxyguanosine <=> dGMP. dGMP + H2O <=> Deoxyguanosine + Orthophosphate (R01968, EC 3.1.3.5). Catalysed by 5'-nucleotidase: CYJ17_0008465; 5'-nucleotidase: CYJ17_0000885.
GTP <=> dGTP. GTP + Formate <=> dGTP + CO2 + H2O (R11633, EC 1.1.98.6). Catalysed by ribonucleoside-triphosphate reductase (formate): nrdD (CYJ17_0004470).
Dihydrofolate <=> Folate. Dihydrofolate + NAD+ <=> Folate + NADH + H+ (R02235, EC 1.5.1.3). Catalysed by dihydrofolate reductase: CYJ17_0004605.
Folate <=> Tetrahydrofolate. Tetrahydrofolate + 2 NAD+ <=> Folate + 2 NADH + 2 H+ (R00937, EC 1.5.1.3). Catalysed by dihydrofolate reductase: CYJ17_0004605.
Tetrahydrofolate <=> 10-Formyltetrahydrofolate. L-Methionyl-tRNA + 10-Formyltetrahydrofolate <=> Tetrahydrofolate + N-Formylmethionyl-tRNA (R03940, EC 2.1.2.9). Catalysed by methionyl-tRNA formyltransferase: fmt (CYJ17_0006695).
Folate <=> Tetrahydrofolate. Tetrahydrofolate + 2 NADP+ <=> Folate + 2 NADPH + 2 H+ (R00940, EC 1.5.1.3). Catalysed by dihydrofolate reductase: CYJ17_0004605.
Dihydrofolate <=> Folate. Dihydrofolate + NADP+ <=> Folate + NADPH + H+ (R02236, EC 1.5.1.3). Catalysed by dihydrofolate reductase: CYJ17_0004605.
L-Methionine <=> Methanethiol. O-Acetyl-L-homoserine + Methanethiol <=> L-Methionine + Acetate (R00651, EC 2.5.1.49). Catalysed by O-acetylhomoserine (thiol)-lyase: CYJ17_0003610.
Adenosine <=> Adenine. Adenosine + Orthophosphate <=> Adenine + alpha-D-Ribose 1-phosphate (R01561, EC 2.4.2.1). Catalysed by purine-nucleoside/S-methyl-5'-thioadenosine phosphorylase / adenosine deaminase: CYJ17_0005845.
AMP <=> Adenine. AMP + Diphosphate <=> Adenine + 5-Phospho-alpha-D-ribose 1-diphosphate (R00190, EC 2.4.2.7). Catalysed by adenine phosphoribosyltransferase: CYJ17_0007425.
ATP <=> 3',5'-Cyclic AMP. ATP <=> 3',5'-Cyclic AMP + Diphosphate (R00089, EC 4.6.1.1). Catalysed by adenylate cyclase: CYJ17_0009120.
3',5'-Cyclic AMP <=> AMP. 3',5'-Cyclic AMP + H2O <=> AMP (R00191, EC 3.1.4.53). Catalysed by 3',5'-cyclic-AMP phosphodiesterase: CYJ17_0005315.
dATP <=> dADP. dATP + Pyruvate <=> dADP + Phosphoenolpyruvate (R01138, EC 2.7.1.40). Catalysed by pyruvate kinase: pyk.
dADP <=> dAMP. ATP + dAMP <=> ADP + dADP (R01547, EC 2.7.4.3). Catalysed by adenylate kinase: CYJ17_0008625.
dAMP <=> Deoxyadenosine. dAMP + H2O <=> Deoxyadenosine + Orthophosphate (R02088, EC 3.1.3.5). Catalysed by 5'-nucleotidase: CYJ17_0008465; 5'-nucleotidase: CYJ17_0000885.
Deoxyadenosine <=> Deoxyinosine. Deoxyadenosine + H2O <=> Deoxyinosine + Ammonia (R02556, EC 3.5.4.4). Catalysed by adenosine deaminase: CYJ17_0008850.
ATP <=> dATP. ATP + Formate <=> dATP + CO2 + H2O (R11634, EC 1.1.98.6). Catalysed by ribonucleoside-triphosphate reductase (formate): nrdD.
1-(5'-Phosphoribosyl)-5-amino-4-imidazolecarboxamide <=> 5-Amino-4-imidazolecarboxyamide. 1-(5'-Phosphoribosyl)-5-amino-4-imidazolecarboxamide + Diphosphate <=> 5-Amino-4-imidazolecarboxyamide + 5-Phospho-alpha-D-ribose 1-diphosphate (R04378, EC 2.4.2.7). Catalysed by adenine phosphoribosyltransferase: CYJ17_0007425.
Inosine <=> Hypoxanthine. Inosine + H2O <=> Hypoxanthine + D-Ribose (R01770, EC 3.2.2.2). Catalysed by inosine/uridine nucleosidase: CYJ17_0005385.
Hypoxanthine <=> Adenine. Adenine + H2O <=> Hypoxanthine + Ammonia (R01244, EC 3.5.4.2). Catalysed by adenine deaminase: CYJ17_0006795; adenine deaminase: add (CYJ17_0006790).
IMP <=> Hypoxanthine. IMP + Diphosphate <=> Hypoxanthine + 5-Phospho-alpha-D-ribose 1-diphosphate (R01132, EC 2.4.2.8). Catalysed by hypoxanthine phosphoribosyltransferase: hpt.
Dimethylallyl diphosphate <=> tRNA containing 6-isopentenyladenosine. Dimethylallyl diphosphate + tRNA adenine <=> Diphosphate + tRNA containing 6-isopentenyladenosine (R01122, EC 2.5.1.75). Catalysed by tRNA dimethylallyltransferase: miaA (CYJ17_0005715).
2-Oxobutanoate <=> Propanoyl-CoA. 2-Oxobutanoate + CoA <=> Propanoyl-CoA + Formate (R06987, EC 2.3.1.54). Catalysed by formate C-acetyltransferase: pflB.
alpha-D-Glucose <=> D-Fructose (R00878, EC 5.3.1.5). Catalysed by xylose isomerase: xylA (CYJ17_0001190).
D-Fructose <=> D-Fructose 6-phosphate. ATP + D-Fructose <=> ADP + D-Fructose 6-phosphate (R00760, EC 2.7.1.4). Catalysed by fructokinase: CYJ17_0004425, CYJ17_0005630, CYJ17_0009345.
D-Fructose 1-phosphate <=> Glycerone phosphate. D-Fructose 1-phosphate <=> Glycerone phosphate + D-Glyceraldehyde (R02568, EC 4.1.2.13). Catalysed by fructose-bisphosphate aldolase, class II: fbaA.
alpha-D-Glucose <=> beta-D-Glucose (R01602, EC 5.1.3.3). Catalysed by aldose 1-epimerase: CYJ17_0001210, CYJ17_0001255, CYJ17_0006360.
beta-D-Glucose <=> beta-D-Glucose 6-phosphate. ATP + beta-D-Glucose <=> ADP + beta-D-Glucose 6-phosphate (R01600, EC 2.7.1.2). Catalysed by glucokinase: CYJ17_0001720, CYJ17_0003355.
beta-D-Glucose <=> beta-D-Glucose 6-phosphate. Polyphosphate + beta-D-Glucose <=> Polyphosphate + beta-D-Glucose 6-phosphate (R02187, EC 2.7.1.63). Catalysed by polyphosphate glucokinase: CYJ17_0008585.
CTP <=> CMP. CTP + H2O <=> CMP + Diphosphate (R00515, EC 3.6.1.-). Catalysed by nucleoside triphosphate pyrophosphatase: CYJ17_0009130.
CMP <=> Cytidine. CMP + H2O <=> Cytidine + Orthophosphate (R00511, EC 3.1.3.5). Catalysed by 5'-nucleotidase: CYJ17_0008465; 5'-nucleotidase: CYJ17_0000885.
Uridine <=> Uracil. Uridine + H2O <=> Uracil + D-Ribose (R01080, EC 3.2.2.3). Catalysed by inosine/uridine nucleosidase: CYJ17_0005385.
Uracil <=> Cytosine. Cytosine + H2O <=> Uracil + Ammonia (R00974, EC 3.5.4.1). Catalysed by cytosine/creatinine deaminase: codA (CYJ17_0003185).
CDP <=> CMP. ATP + CMP <=> ADP + CDP (R00512, EC 2.7.4.25). Catalysed by CMP/dCMP kinase: cmk (CYJ17_0006930).
dCTP <=> dUTP. dCTP + H2O <=> dUTP + Ammonia (R02325, EC 3.5.4.13). Catalysed by dCTP deaminase: dcd (CYJ17_0003285).
dUDP <=> dUMP. ATP + dUMP <=> ADP + dUDP (R02098, EC 2.7.4.9). Catalysed by dTMP kinase: tmk.
dUTP <=> UTP. UTP + Formate <=> dUTP + CO2 + H2O (R11635, EC 1.1.98.6). Catalysed by ribonucleoside-triphosphate reductase (formate): nrdD.
CTP <=> dCTP. CTP + Formate <=> dCTP + CO2 + H2O (R11636, EC 1.1.98.6). Catalysed by ribonucleoside-triphosphate reductase (formate): nrdD.
D-Serine <=> Pyruvate. D-Serine <=> Pyruvate + Ammonia (R00221, EC 4.3.1.18). Catalysed by D-serine dehydratase: CYJ17_0000895.
L-Serine <=> Dehydroalanine. L-Serine <=> Dehydroalanine + H2O (R00590, EC 4.3.1.17). Catalysed by L-serine dehydratase: CYJ17_0002595.
L-Serine <=> 5,10-Methylenetetrahydromethanopterin. L-Serine + 5,6,7,8-Tetrahydromethanopterin <=> 5,10-Methylenetetrahydromethanopterin + Glycine + H2O (R09099, EC 2.1.2.1). Catalysed by glycine hydroxymethyltransferase: glyA.
D-Glycerate <=> 2-Hydroxy-3-oxopropanoate. D-Glycerate + NAD+ <=> 2-Hydroxy-3-oxopropanoate + NADH + H+ (R01745, EC 1.1.1.60). Catalysed by 2-hydroxy-3-oxopropionate reductase: garR (CYJ17_0002640).
D-Glycerate <=> 2-Hydroxy-3-oxopropanoate. D-Glycerate + NADP+ <=> 2-Hydroxy-3-oxopropanoate + NADPH + H+ (R01747, EC 1.1.1.60). Catalysed by 2-hydroxy-3-oxopropionate reductase: garR.
Hydroxyproline <=> L-1-Pyrroline-3-hydroxy-5-carboxylate. Hydroxyproline + NAD+ <=> L-1-Pyrroline-3-hydroxy-5-carboxylate + NADH + H+ (R03291, EC 1.5.1.2). Catalysed by pyrroline-5-carboxylate reductase: proC.
Hydroxyproline <=> L-1-Pyrroline-3-hydroxy-5-carboxylate. Hydroxyproline + NADP+ <=> L-1-Pyrroline-3-hydroxy-5-carboxylate + NADPH + H+ (R03293, EC 1.5.1.2). Catalysed by pyrroline-5-carboxylate reductase: proC.
alpha-D-Ribose 1-phosphate <=> D-Ribose 5-phosphate (R01057, EC 5.4.2.2). Catalysed by phosphoglucomutase: pgm.
UMP <=> UTP. UTP + H2O <=> UMP + Diphosphate (R00662, EC 3.6.1.-). Catalysed by nucleoside triphosphate pyrophosphatase: CYJ17_0009130.
UMP <=> Uridine. UMP + H2O <=> Uridine + Orthophosphate (R00963, EC 3.1.3.5). Catalysed by 5'-nucleotidase: CYJ17_0008465; 5'-nucleotidase: CYJ17_0000885.
UMP <=> Uracil. UMP + Diphosphate <=> Uracil + 5-Phospho-alpha-D-ribose 1-diphosphate (R00966, EC 2.4.2.9). Catalysed by uracil phosphoribosyltransferase: upp (CYJ17_0002820).
Thiamin diphosphate <=> Thiamin monophosphate. Thiamin diphosphate + H2O <=> Thiamin monophosphate + Orthophosphate (R00615, EC 3.6.1.-). Catalysed by ribosome biogenesis GTPase / thiamine phosphate phosphatase: rsgA.
Thiamin diphosphate <=> Thiamin triphosphate. Thiamin diphosphate + ADP <=> Thiamin triphosphate + AMP (R11319, EC 2.7.4.3). Catalysed by adenylate kinase: CYJ17_0008625.
myo-Inositol <=> 2,4,6/3,5-Pentahydroxycyclohexanone. myo-Inositol + NAD+ <=> 2,4,6/3,5-Pentahydroxycyclohexanone + NADH + H+ (R01183, EC 1.1.1.18). Catalysed by myo-inositol 2-dehydrogenase / D-chiro-inositol 1-dehydrogenase: CYJ17_0008385.
1-Phosphatidyl-D-myo-inositol <=> Phosphatidyl-myo-inositol monomannoside. GDP-D-mannose + 1-Phosphatidyl-D-myo-inositol <=> GDP + Phosphatidyl-myo-inositol monomannoside (R12038, EC 2.4.1.345). Catalysed by phosphatidyl-myo-inositol alpha-mannosyltransferase: CYJ17_0007475.
2-Polyprenyl-6-methoxy-1,4-benzoquinone <=> 2-Polyprenyl-3-methyl-6-methoxy-1,4-benzoquinone. 2-Polyprenyl-6-methoxy-1,4-benzoquinone + S-Adenosyl-L-methionine <=> 2-Polyprenyl-3-methyl-6-methoxy-1,4-benzoquinone + S-Adenosyl-L-homocysteine (R08774). Catalysed by demethylmenaquinone methyltransferase / 2-methoxy-6-polyprenyl-1,4-benzoquinol methylase: CYJ17_0003820.
Links Ubiquinol and Ubiquinone. 2 Ubiquinol + Oxygen + 4 H+ <=> 2 Ubiquinone + 2 H2O + 4 H+ (R11325, EC 7.1.1.7). Catalysed by cytochrome bd ubiquinol oxidase subunit I: CYJ17_0006260; cytochrome bd ubiquinol oxidase subunit II: cydB (CYJ17_0006255).
meso-2,6-Diaminoheptanedioate <=> UDP-N-acetylmuramoyl-L-alanyl-gamma-D-glutamyl-meso-2,6-diaminopimelate. ATP + UDP-N-acetylmuramoyl-L-alanyl-D-glutamate + meso-2,6-Diaminoheptanedioate <=> ADP + Orthophosphate + UDP-N-acetylmuramoyl-L-alanyl-gamma-D-glutamyl-meso-2,6-diaminopimelate (R02788, EC 6.3.2.13). Catalysed by UDP-N-acetylmuramoyl-L-alanyl-D-glutamate--2,6-diaminopimelate ligase: CYJ17_0005800.
UDP-N-acetylmuramoyl-L-alanyl-gamma-D-glutamyl-meso-2,6-diaminopimelate <=> UDP-N-acetylmuramoyl-L-alanyl-D-glutamyl-6-carboxy-L-lysyl-D-alanyl-D-alanine. ATP + UDP-N-acetylmuramoyl-L-alanyl-gamma-D-glutamyl-meso-2,6-diaminopimelate + D-Alanyl-D-alanine <=> ADP + Orthophosphate + UDP-N-acetylmuramoyl-L-alanyl-D-glutamyl-6-carboxy-L-lysyl-D-alanyl-D-alanine (R04617, EC 6.3.2.10). Catalysed by UDP-N-acetylmuramoyl-tripeptide--D-alanyl-D-alanine ligase: murF (CYJ17_0005805).
UDP-N-acetylmuramoyl-L-alanyl-D-glutamyl-6-carboxy-L-lysyl-D-alanyl-D-alanine <=> Undecaprenyl-diphospho-N-acetylmuramoyl-L-alanyl-D-glutamyl-meso-2,6-diaminopimeloyl-D-alanyl-D-alanine. UDP-N-acetylmuramoyl-L-alanyl-D-glutamyl-6-carboxy-L-lysyl-D-alanyl-D-alanine + di-trans,poly-cis-Undecaprenyl phosphate <=> UMP + Undecaprenyl-diphospho-N-acetylmuramoyl-L-alanyl-D-glutamyl-meso-2,6-diaminopimeloyl-D-alanyl-D-alanine (R05630, EC 2.7.8.13). Catalysed by phospho-N-acetylmuramoyl-pentapeptide-transferase: mraY (CYJ17_0005810).
